Anthocyanin biosynthesis in an organism or community that the file does not name
Subsystem of Pseudomonas_SEED_model (davidarturolr/BCOM4102), a genome-scale metabolic model of an organism or community that the file does not name. It holds 6 reactions and 1 gene.
The model file names no subsystems; reactions are grouped by the subsystem or pathway that their identifiers have in BiGG, VMH, KEGG or MetaCyc, so a group may be only a fragment of its pathway.

- 4-Coumaroyl-CoA + Pelargonin <=> CoA + Pelargonidin 3-O-beta-D-glucoside 5-O-(6-coumaroyl-beta-D-glucoside) in the cytosol_0. hydroxycinnamoyl CoA anthocyanidin 3 5 diglucoside 5 O glucoside 6 O hydroxycinnamoyltransferase (EC 2.3.1.153), encoded by fig|6666666.757260.peg.5537.
- Caffeoyl-CoA + Cyanin <=> CoA + Cyanidin 3-glucoside 5-caffeoylglucoside in the cytosol_0. hydroxycinnamoyl CoA anthocyanidin 3 5 diglucoside 5 O glucoside 6 O hydroxycinnamoyltransferase (EC 2.3.1.153), encoded by fig|6666666.757260.peg.5537.
- Caffeoyl-CoA + Delphin <=> CoA + Delphinidin 3-glucoside 5-caffoyl-glucoside in the cytosol_0. hydroxycinnamoyl CoA anthocyanidin 3 5 diglucoside 5 O glucoside 6 O hydroxycinnamoyltransferase (EC 2.3.1.153), encoded by fig|6666666.757260.peg.5537.
- 4-Coumaroyl-CoA + Delphin <=> CoA + Delphinidin 3-O-beta-D-glucoside 5-O-(6-coumaroyl-beta-D-glucoside) in the cytosol_0. hydroxycinnamoyl CoA anthocyanidin 3 5 diglucoside 5 O glucoside 6 O hydroxycinnamoyltransferase (EC 2.3.1.153), encoded by fig|6666666.757260.peg.5537.
- Caffeoyl-CoA + Pelargonin <=> CoA + Pelargonidin 3-glucoside 5-caffeoylglucoside in the cytosol_0. hydroxycinnamoyl CoA anthocyanidin 3 5 diglucoside 5 O glucoside 6 O hydroxycinnamoyltransferase (EC 2.3.1.153), encoded by fig|6666666.757260.peg.5537.
- 4-Coumaroyl-CoA + Cyanin <=> CoA + Cyanidin 3-O-beta-D-glucoside 5-O-(6-coumaroyl-beta-D-glucoside) in the cytosol_0. hydroxycinnamoyl CoA anthocyanidin 3 5 diglucoside 5 O glucoside 6 O hydroxycinnamoyltransferase (EC 2.3.1.153), encoded by fig|6666666.757260.peg.5537.